A KEGG organism pathway
Organism: Flavobacterium album (Prokaryotes > Bacteria > Bacteroidota > Flavobacterium)
Projected from a reference pathway through KEGG orthologs, so not all of it need apply to this organism.

Reactions
- epsilon-Caprolactone => 6-Hydroxyhexanoic acid. epsilon-Caprolactone + H2O <=> 6-Hydroxyhexanoic acid (R03751, EC 3.1.1.17). Catalysed by gluconolactonase: HYN59_00325.

The pathway described above: Degradation of aromatic compounds - Flavobacterium album
KEGG pathway falb01220
Class: Pathway map
